# Peptidoglycan biosynthesis - Methylomonas sp. UP202
KEGG pathway meup00550
Organism: Methylomonas sp. UP202 (Prokaryotes > Bacteria > other Gammaproteobacteria > Methylomonas)
Genes are placed on KEGG's reference pathway by orthology. The organism may not use every step.
Only part of this genome's gene assignments is listed here.
Class: Metabolism > Glycan biosynthesis and metabolism

Reactions
* UDP-N-acetyl-alpha-D-glucosamine => UDP-N-acetyl-3-(1-carboxyvinyl)-D-glucosamine. Phosphoenolpyruvate + UDP-N-acetyl-alpha-D-glucosamine <=> UDP-N-acetyl-3-(1-carboxyvinyl)-D-glucosamine + Orthophosphate (R00660, EC 2.5.1.7). Catalysed by UDP-N-acetylglucosamine 1-carboxyvinyltransferase: murA (QC632_01700).
* UDP-N-acetyl-3-(1-carboxyvinyl)-D-glucosamine => UDP-N-acetylmuramate. UDP-N-acetylmuramate + NAD+ <=> UDP-N-acetyl-3-(1-carboxyvinyl)-D-glucosamine + NADH + H+ (R03191, EC 1.3.1.98). Catalysed by UDP-N-acetylmuramate dehydrogenase: murB (QC632_23020).
* UDP-N-acetylmuramate => UDP-N-acetylmuramoyl-L-alanine. ATP + UDP-N-acetylmuramate + L-Alanine <=> ADP + Orthophosphate + UDP-N-acetylmuramoyl-L-alanine (R03193, EC 6.3.2.8). Catalysed by UDP-N-acetylmuramate--alanine ligase: murC (QC632_23015).
* UDP-N-acetylmuramoyl-L-alanine => UDP-N-acetylmuramoyl-L-alanyl-D-glutamate. ATP + UDP-N-acetylmuramoyl-L-alanine + D-Glutamate <=> ADP + Orthophosphate + UDP-N-acetylmuramoyl-L-alanyl-D-glutamate (R02783, EC 6.3.2.9). Catalysed by UDP-N-acetylmuramoylalanine--D-glutamate ligase: murD (QC632_23000).
* UDP-N-acetylmuramoyl-L-alanyl-gamma-D-glutamyl-L-lysine + D-Alanyl-D-alanine => UDPMurNAc(oyl-L-Ala-D-gamma-Glu-L-Lys-D-Ala-D-Ala). ATP + UDP-N-acetylmuramoyl-L-alanyl-gamma-D-glutamyl-L-lysine + D-Alanyl-D-alanine <=> ADP + Orthophosphate + UDPMurNAc(oyl-L-Ala-D-gamma-Glu-L-Lys-D-Ala-D-Ala) (R04573, EC 6.3.2.10). Catalysed by UDP-N-acetylmuramoyl-tripeptide--D-alanyl-D-alanine ligase: murF (QC632_22990).
* UDPMurNAc(oyl-L-Ala-D-gamma-Glu-L-Lys-D-Ala-D-Ala) + di-trans,poly-cis-Undecaprenyl phosphate => MurAc(oyl-L-Ala-D-gamma-Glu-L-Lys-D-Ala-D-Ala)-diphospho-undecaprenol. UDPMurNAc(oyl-L-Ala-D-gamma-Glu-L-Lys-D-Ala-D-Ala) + di-trans,poly-cis-Undecaprenyl phosphate <=> UMP + MurAc(oyl-L-Ala-D-gamma-Glu-L-Lys-D-Ala-D-Ala)-diphospho-undecaprenol (R05629, EC 2.7.8.13). Catalysed by phospho-N-acetylmuramoyl-pentapeptide-transferase: mraY (QC632_22995).
* MurAc(oyl-L-Ala-D-gamma-Glu-L-Lys-D-Ala-D-Ala)-diphospho-undecaprenol => Undecaprenyl-diphospho-N-acetylmuramoyl-(N-acetylglucosamine)-L-alanyl-gamma-D-glutamyl-L-lysyl-D-alanyl-D-alanine. MurAc(oyl-L-Ala-D-gamma-Glu-L-Lys-D-Ala-D-Ala)-diphospho-undecaprenol + UDP-N-acetyl-alpha-D-glucosamine <=> Undecaprenyl-diphospho-N-acetylmuramoyl-(N-acetylglucosamine)-L-alanyl-gamma-D-glutamyl-L-lysyl-D-alanyl-D-alanine + UDP (R05662, EC 2.4.1.227). Catalysed by UDP-N-acetylglucosamine--N-acetylmuramyl-(pentapeptide) pyrophosphoryl-undecaprenol N-acetylglucosamine transferase: murG (QC632_23010).
* UDP-N-acetylmuramoyl-L-alanyl-D-glutamate => UDP-N-acetylmuramoyl-L-alanyl-gamma-D-glutamyl-meso-2,6-diaminopimelate. ATP + UDP-N-acetylmuramoyl-L-alanyl-D-glutamate + meso-2,6-Diaminoheptanedioate <=> ADP + Orthophosphate + UDP-N-acetylmuramoyl-L-alanyl-gamma-D-glutamyl-meso-2,6-diaminopimelate (R02788, EC 6.3.2.13). Catalysed by UDP-N-acetylmuramoyl-L-alanyl-D-glutamate--2,6-diaminopimelate ligase: QC632_22985.
* UDP-N-acetylmuramoyl-L-alanyl-gamma-D-glutamyl-meso-2,6-diaminopimelate + D-Alanyl-D-alanine => UDP-N-acetylmuramoyl-L-alanyl-D-glutamyl-6-carboxy-L-lysyl-D-alanyl-D-alanine. ATP + UDP-N-acetylmuramoyl-L-alanyl-gamma-D-glutamyl-meso-2,6-diaminopimelate + D-Alanyl-D-alanine <=> ADP + Orthophosphate + UDP-N-acetylmuramoyl-L-alanyl-D-glutamyl-6-carboxy-L-lysyl-D-alanyl-D-alanine (R04617, EC 6.3.2.10). Catalysed by UDP-N-acetylmuramoyl-tripeptide--D-alanyl-D-alanine ligase: murF.
* UDP-N-acetylmuramoyl-L-alanyl-D-glutamyl-6-carboxy-L-lysyl-D-alanyl-D-alanine + di-trans,poly-cis-Undecaprenyl phosphate => Undecaprenyl-diphospho-N-acetylmuramoyl-L-alanyl-D-glutamyl-meso-2,6-diaminopimeloyl-D-alanyl-D-alanine. UDP-N-acetylmuramoyl-L-alanyl-D-glutamyl-6-carboxy-L-lysyl-D-alanyl-D-alanine + di-trans,poly-cis-Undecaprenyl phosphate <=> UMP + Undecaprenyl-diphospho-N-acetylmuramoyl-L-alanyl-D-glutamyl-meso-2,6-diaminopimeloyl-D-alanyl-D-alanine (R05630, EC 2.7.8.13). Catalysed by phospho-N-acetylmuramoyl-pentapeptide-transferase: mraY.
* Undecaprenyl-diphospho-N-acetylmuramoyl-L-alanyl-D-glutamyl-meso-2,6-diaminopimeloyl-D-alanyl-D-alanine => Undecaprenyl-diphospho-N-acetylmuramoyl-(N-acetylglucosamine)-L-alanyl-D-glutamyl-meso-2,6-diaminopimeloyl-D-alanyl-D-alanine. Undecaprenyl-diphospho-N-acetylmuramoyl-L-alanyl-D-glutamyl-meso-2,6-diaminopimeloyl-D-alanyl-D-alanine + UDP-N-acetyl-alpha-D-glucosamine <=> Undecaprenyl-diphospho-N-acetylmuramoyl-(N-acetylglucosamine)-L-alanyl-D-glutamyl-meso-2,6-diaminopimeloyl-D-alanyl-D-alanine + UDP (R05032, EC 2.4.1.227). Catalysed by UDP-N-acetylglucosamine--N-acetylmuramyl-(pentapeptide) pyrophosphoryl-undecaprenol N-acetylglucosamine transferase: murG.
* UDP-N-acetyl-3-(1-carboxyvinyl)-D-glucosamine => UDP-N-acetylmuramate. UDP-N-acetylmuramate + NADP+ <=> UDP-N-acetyl-3-(1-carboxyvinyl)-D-glucosamine + NADPH + H+ (R03192, EC 1.3.1.98). Catalysed by UDP-N-acetylmuramate dehydrogenase: murB.
* D-Alanine <=> D-Alanyl-D-alanine. ATP + 2 D-Alanine <=> ADP + Orthophosphate + D-Alanyl-D-alanine (R01150, EC 6.3.2.4). Catalysed by D-alanine-D-alanine ligase: QC632_13005, QC632_23025.
* trans,trans-Farnesyl diphosphate => di-trans,poly-cis-Undecaprenyl diphosphate. trans,trans-Farnesyl diphosphate + 8 Isopentenyl diphosphate <=> di-trans,poly-cis-Undecaprenyl diphosphate + 8 Diphosphate (R06447, EC 2.5.1.31). Catalysed by undecaprenyl diphosphate synthase: QC632_13820.
* di-trans,poly-cis-Undecaprenyl diphosphate => di-trans,poly-cis-Undecaprenyl phosphate. di-trans,poly-cis-Undecaprenyl diphosphate + H2O <=> di-trans,poly-cis-Undecaprenyl phosphate + Orthophosphate (R05627, EC 3.6.1.27). Catalysed by undecaprenyl-diphosphatase: QC632_21915; undecaprenyl-diphosphatase: QC632_03110.

Other genes on the map
* QC632_22980: penicillin-binding protein 2 [K03587; EC 3.4.16.4]
* ftsW (QC632_23005): (GenBank) putative lipid II flippase FtsW [K03588; EC 2.4.99.28]
* mtgA (QC632_00705): (GenBank) monofunctional biosynthetic peptidoglycan transglycosylase [K03814; EC 2.4.99.28]
* mrcB (QC632_15490): (GenBank) penicillin-binding protein 1B [K05365; EC 2.4.99.28, 3.4.16.4]
* QC632_01720: penicillin-binding protein 1A [K05366; EC 2.4.99.28, 3.4.16.4]
* mrdA (QC632_02365): (GenBank) penicillin-binding protein 2 [K05515; EC 3.4.16.4]
* rodA (QC632_02370): (GenBank) rod shape-determining protein RodA [K05837; EC 2.4.99.28]
* QC632_05200: D-alanyl-D-alanine carboxypeptidase family protein [K07258; EC 3.4.16.4]
* QC632_19650: D-alanyl-D-alanine carboxypeptidase family protein [K07258; EC 3.4.16.4]
* QC632_10965: M15 family metallopeptidase [K07260; EC 3.4.17.14]
